One subsystem of AGORA2 Escherichia coli KTE89, a genome-scale metabolic model of Escherichia coli KTE89, version 2.01: 3 reactions and 2 genes.

1. 3-oxoadipyl-CoA thiolase, EC 2.3.1.174
   Coenzyme A + 3-Oxoadipyl-CoA => Acetyl-CoA + Succinyl-CoA  (cytosol)

2. 1,2-dihydrodihydroxybenzoate dehydrogenase, EC 1.3.1.25
   cis-1,2-dihydroxycyclohexa-3,5-diene-1-carboxylate + Nicotinamide adenine dinucleotide => Catechol + Carbon dioxide + proton + Nicotinamide adenine dinucleotide - reduced  (cytosol)
   Genes: WP_000347657.1
   MetaNetX MNXR989

3. benzoylformate carboxy-lyase
   Benzoylformate + proton <=> Benzaldehyde + Carbon dioxide  (cytosol)
   Genes: A1W9_RS0123975

Genes: WP_000347657.1, A1W9_RS0123975

Subsystem: Benzoate degradation